KBase model GCF_000355765.4: Fatty acid elongation
Organism: Nitrosospira lacus
17 reactions and 2 genes.
The model file names no subsystems; reactions are grouped by the subsystem or pathway that their identifiers have in BiGG, VMH, KEGG or MetaCyc, so a group may be only a fragment of its pathway.

reaction | equation | compartment | EC | gene rule | PMID
(S)-3-Hydroxyhexadecanoyl-CoA:NAD+ oxidoreductase | NAD + (S)-3-Hydroxyhexadecanoyl-CoA ⇌ NADH + H+ + 3-Oxopalmitoyl-CoA | cytosol | 1.1.1.211, 1.1.1.35 | EBAPG3_RS02375 | -
myristoyl-CoA:acetylCoA C-myristoyltransferase | Acetyl-CoA + Myristoyl-CoA ⇌ CoA + 3-Oxopalmitoyl-CoA | cytosol | 2.3.1.155, 2.3.1.16 | EBAPG3_RS02380 | -
Hexanoyl-CoA:acetyl-CoA C-acyltransferase | Acetyl-CoA + Hexanoyl-CoA ⇌ CoA + 3-Oxooctanoyl-CoA | cytosol | 2.3.1.16 | EBAPG3_RS02380 | -
(S)-Hydroxyoctanoyl-CoA:NAD+ oxidoreductase | NAD + (S)-Hydroxyoctanoyl-CoA ⇌ NADH + H+ + 3-Oxooctanoyl-CoA | cytosol | 1.1.1.211, 1.1.1.35 | EBAPG3_RS02375 | -
(S)-Hydroxydecanoyl-CoA hydro-lyase | (S)-Hydroxydecanoyl-CoA ⇌ H2O + (2E)-Decenoyl-CoA | cytosol | 4.2.1.17, 4.2.1.74 | EBAPG3_RS02375 | -
(S)-3-Hydroxydodecanoyl-CoA hydro-lyase | (S)-3-Hydroxydodecanoyl-CoA ⇌ H2O + (2E)-Dodecenoyl-CoA | cytosol | 4.2.1.17, 4.2.1.74 | EBAPG3_RS02375 | -
(S)-3-Hydroxytetradecanoyl-CoA:NAD+ oxidoreductase | NAD + (S)-3-Hydroxytetradecanoyl-CoA ⇌ NADH + H+ + 3-Oxotetradecanoyl-CoA | cytosol | 1.1.1.211, 1.1.1.35 | EBAPG3_RS02375 | -
Lauroyl-CoA:acetyl-CoA C-acyltransferase | Acetyl-CoA + Lauroyl-CoA ⇌ CoA + 3-Oxotetradecanoyl-CoA | cytosol | 2.3.1.16 | EBAPG3_RS02380 | -
(S)-3-Hydroxyhexadecanoyl-CoA hydro-lyase | (S)-3-Hydroxyhexadecanoyl-CoA ⇌ H2O + (2E)-Hexadecenoyl-CoA | cytosol | 4.2.1.17, 4.2.1.74 | EBAPG3_RS02375 | -
(S)-Hydroxydecanoyl-CoA:NAD+ oxidoreductase | NAD + (S)-Hydroxydecanoyl-CoA ⇌ NADH + H+ + 3-Oxodecanoyl-CoA | cytosol | 1.1.1.211, 1.1.1.35 | EBAPG3_RS02375 | -
Octanoyl-CoA:acetyl-CoA C-acyltransferase | Acetyl-CoA + Octanoyl-CoA ⇌ CoA + 3-Oxodecanoyl-CoA | cytosol | 2.3.1.16 | EBAPG3_RS02380 | -
(S)-Hydroxyoctanoyl-CoA hydro-lyase | (S)-Hydroxyoctanoyl-CoA ⇌ H2O + (2E)-Octenoyl-CoA | cytosol | 4.2.1.17, 4.2.1.74 | EBAPG3_RS02375 | -
Decanoyl-CoA:acetyl-CoA C-acyltransferase | Acetyl-CoA + Decanoyl-CoA ⇌ CoA + 3-Oxododecanoyl-CoA | cytosol | 2.3.1.16 | EBAPG3_RS02380 | -
(S)-3-Hydroxydodecanoyl-CoA:NAD+ oxidoreductase | NAD + (S)-3-Hydroxydodecanoyl-CoA ⇌ NADH + H+ + 3-Oxododecanoyl-CoA | cytosol | 1.1.1.211, 1.1.1.35 | EBAPG3_RS02375 | -
(S)-Hydroxyhexanoyl-CoA:NAD+ oxidoreductase | NAD + (S)-Hydroxyhexanoyl-CoA ⇌ NADH + H+ + 3-Oxohexanoyl-CoA | cytosol | 1.1.1.211, 1.1.1.35 | EBAPG3_RS02375 | -
butanoyl-CoA:acetyl-CoA C-butanoyltransferase | Acetyl-CoA + Butyryl-CoA ⇌ CoA + 3-Oxohexanoyl-CoA | cytosol | 2.3.1.16, 2.3.1.9 | EBAPG3_RS02380 or EBAPG3_RS02380 | -
(S)-3-Hydroxytetradecanoyl-CoA hydro-lyase | (S)-3-Hydroxytetradecanoyl-CoA ⇌ H2O + (2E)-Tetradecenoyl-CoA | cytosol | 4.2.1.17, 4.2.1.74 | EBAPG3_RS02375 | -